Pathway: Metabolic pathways - Nocardioides aromaticivorans (part 2 of 8)
KEGG pathway naro01100
Organism: Nocardioides aromaticivorans (Prokaryotes > Bacteria > Actinomycetota > Nocardioides)
Genes are placed on KEGG's reference pathway by orthology. The organism may not use every step.

Lysine biosynthesis, succinyl-DAP pathway, aspartate => lysine (module M00016, complete in this genome)
Step 7: N-Succinyl-LL-2,6-diaminoheptanedioate <=> LL-2,6-Diaminoheptanedioate. N-Succinyl-LL-2,6-diaminoheptanedioate + H2O <=> Succinate + LL-2,6-Diaminoheptanedioate (R02734, EC 3.5.1.18). Catalysed by succinyl-diaminopimelate desuccinylase: CFH99_08575.
Step 8: LL-2,6-Diaminoheptanedioate <=> meso-2,6-Diaminoheptanedioate (R02735, EC 5.1.1.7). Catalysed by diaminopimelate epimerase: CFH99_05660.
Step 9: meso-2,6-Diaminoheptanedioate <=> L-Lysine. meso-2,6-Diaminoheptanedioate <=> L-Lysine + CO2 (R00451, EC 4.1.1.20). Catalysed by diaminopimelate decarboxylase: lysA (CFH99_09785).

Cobalamin biosynthesis, cobyrinate a,c-diamide => cobalamin (module M00122, complete in this genome)
Step 1: Cob(II)yrinate a,c diamide <=> Adenosyl cobyrinate a,c diamide. 2 ATP + 2 Cob(II)yrinate a,c diamide + [Reduced NADPH---hemoprotein reductase] <=> 2 Triphosphate + 2 Adenosyl cobyrinate a,c diamide + [Oxidized NADPH---hemoprotein reductase] (R12184, EC 2.5.1.17). Catalysed by cob(I)alamin adenosyltransferase: CFH99_09940; cob(I)alamin adenosyltransferase: cobO (CFH99_15720).
Step 2: Adenosyl cobyrinate a,c diamide <=> Adenosyl cobyrinate hexaamide. Adenosyl cobyrinate a,c diamide + 4 L-Glutamine + 4 ATP + 4 H2O <=> Adenosyl cobyrinate hexaamide + 4 L-Glutamate + 4 Orthophosphate + 4 ADP (R05225, EC 6.3.5.10). Catalysed by adenosylcobyric acid synthase: CFH99_15775.
Step 3: Adenosyl cobyrinate hexaamide <=> Adenosyl cobinamide. ATP + Adenosyl cobyrinate hexaamide + (R)-1-Aminopropan-2-ol <=> ADP + Orthophosphate + Adenosyl cobinamide (R07302, EC 6.3.1.10). Catalysed by adenosylcobinamide-phosphate synthase: CFH99_15745.
Step 4: Adenosyl cobinamide <=> Adenosyl cobinamide phosphate. Adenosyl cobinamide + ATP <=> Adenosyl cobinamide phosphate + ADP (R05221, EC 2.7.1.156). Catalysed by adenosylcobinamide kinase / adenosylcobinamide-phosphate guanylyltransferase: CFH99_15645. Alternatively: Adenosyl cobinamide + GTP <=> Adenosyl cobinamide phosphate + GDP (R06558, EC 2.7.1.156). Catalysed by adenosylcobinamide kinase / adenosylcobinamide-phosphate guanylyltransferase: CFH99_15645.
  Alternative to steps 3-4: Adenosyl cobyrinate hexaamide <=> Adenosyl cobinamide phosphate. Adenosyl cobyrinate hexaamide + D-1-Aminopropan-2-ol O-phosphate + ATP <=> Adenosyl cobinamide phosphate + ADP + Orthophosphate (R06529, EC 6.3.1.10). Catalysed by adenosylcobinamide-phosphate synthase: CFH99_15745.
Step 5: Adenosyl cobinamide phosphate <=> Adenosine-GDP-cobinamide. Adenosyl cobinamide phosphate + GTP <=> Adenosine-GDP-cobinamide + Diphosphate (R05222, EC 2.7.7.62). Catalysed by adenosylcobinamide kinase / adenosylcobinamide-phosphate guanylyltransferase: CFH99_15645.
Step 6: New starting compound: Dimethylbenzimidazole <=> N1-(5-Phospho-alpha-D-ribosyl)-5,6-dimethylbenzimidazole. Nicotinate D-ribonucleotide + Dimethylbenzimidazole <=> Nicotinate + N1-(5-Phospho-alpha-D-ribosyl)-5,6-dimethylbenzimidazole + H+ (R04148, EC 2.4.2.21). Catalysed by nicotinate-nucleotide--dimethylbenzimidazole phosphoribosyltransferase: cobT (CFH99_15635).
Step 7: N1-(5-Phospho-alpha-D-ribosyl)-5,6-dimethylbenzimidazole <=> alpha-Ribazole. N1-(5-Phospho-alpha-D-ribosyl)-5,6-dimethylbenzimidazole + H2O <=> alpha-Ribazole + Orthophosphate (R04594, EC 3.1.3.73). Catalysed by ribonuclease H / adenosylcobalamin/alpha-ribazole phosphatase: CFH99_15665.
Step 8: Adenosine-GDP-cobinamide + alpha-Ribazole <=> Cobamide coenzyme. Cobamide coenzyme + GMP <=> Adenosine-GDP-cobinamide + alpha-Ribazole (R05223, EC 2.7.8.26). Catalysed by adenosylcobinamide-GDP ribazoletransferase: CFH99_15640.

Gluconeogenesis, oxaloacetate => fructose-6P (module M00003, complete in this genome)
Step 1: Oxaloacetate <=> Phosphoenolpyruvate. GTP + Oxaloacetate <=> GDP + Phosphoenolpyruvate + CO2 (R00431, EC 4.1.1.32). Catalysed by phosphoenolpyruvate carboxykinase (GTP): CFH99_22890. Alternatively: ITP + Oxaloacetate <=> IDP + Phosphoenolpyruvate + CO2 (R00726, EC 4.1.1.32). Catalysed by phosphoenolpyruvate carboxykinase (GTP): CFH99_22890.
Step 2: Phosphoenolpyruvate <=> 2-Phospho-D-glycerate. Reaction R00658 (CFH99_08425), as in step 9 of module M00001.
Step 3: 2-Phospho-D-glycerate <=> 3-Phospho-D-glycerate. Reaction R01518 (CFH99_20375), as in step 8 of module M00001.
Step 4: 3-Phospho-D-glycerate <=> 3-Phospho-D-glyceroyl phosphate. Reaction R01512 (pgk), as in step 7 of module M00001.
Step 5: 3-Phospho-D-glyceroyl phosphate <=> D-Glyceraldehyde 3-phosphate. Reaction R01061 (gap), as in step 6 of module M00001.
Step 6: D-Glyceraldehyde 3-phosphate <=> Glycerone phosphate. Reaction R01015 (CFH99_13145), as in step 5 of module M00001.
Step 7: Glycerone phosphate + D-Glyceraldehyde 3-phosphate <=> D-Fructose 1,6-bisphosphate. Reaction R01068 (CFH99_21220), as in step 4 of module M00001.
Step 8: D-Fructose 1,6-bisphosphate <=> D-Fructose 6-phosphate. D-Fructose 1,6-bisphosphate + H2O <=> D-Fructose 6-phosphate + Orthophosphate (R00762, EC 3.1.3.11). Catalysed by fructose-1,6-bisphosphatase II: glpX (CFH99_19770).

Heme biosynthesis, bacteria, glutamyl-tRNA => coproporphyrin III => heme (module M00926, complete in this genome)
Step 1: L-Glutamyl-tRNA(Glu) <=> (S)-4-Amino-5-oxopentanoate. L-Glutamyl-tRNA(Glu) + NADPH + H+ <=> (S)-4-Amino-5-oxopentanoate + tRNA(Glu) + NADP+ (R04109, EC 1.2.1.70). Catalysed by glutamyl-tRNA reductase: CFH99_03225, CFH99_15135.
Step 2: (S)-4-Amino-5-oxopentanoate <=> 5-Aminolevulinate. 5-Aminolevulinate <=> (S)-4-Amino-5-oxopentanoate (R02272, EC 5.4.3.8). Catalysed by glutamate-1-semialdehyde 2,1-aminomutase: hemL (CFH99_03260), CFH99_04540.
Step 3: 5-Aminolevulinate <=> Porphobilinogen. 2 5-Aminolevulinate <=> Porphobilinogen + 2 H2O (R00036, EC 4.2.1.24). Catalysed by porphobilinogen synthase: CFH99_03250.
Step 4: Porphobilinogen <=> Hydroxymethylbilane. 4 Porphobilinogen + H2O <=> Hydroxymethylbilane + 4 Ammonia (R00084, EC 2.5.1.61). Catalysed by hydroxymethylbilane synthase: CFH99_03230.
Step 5: Hydroxymethylbilane <=> Uroporphyrinogen III. Hydroxymethylbilane <=> Uroporphyrinogen III + H2O (R03165, EC 4.2.1.75). Catalysed by uroporphyrinogen-III synthase: CFH99_01845; uroporphyrinogen III methyltransferase / synthase: CFH99_03235.
Step 6: Uroporphyrinogen III <=> Coproporphyrinogen III. Uroporphyrinogen III <=> Coproporphyrinogen III + 4 CO2 (R03197, EC 4.1.1.37). Catalysed by uroporphyrinogen decarboxylase: CFH99_05970.
Step 7: Coproporphyrinogen III <=> Coproporphyrin III. Coproporphyrinogen III + 3 Oxygen <=> Coproporphyrin III + 3 Hydrogen peroxide (R04178, EC 1.3.3.15). Catalysed by protoporphyrinogen/coproporphyrinogen III oxidase: CFH99_06025.
Step 8: Coproporphyrin III <=> Fe-coproporphyrin III. Fe-coproporphyrin III + 2 H+ <=> Coproporphyrin III + Fe2+ (R11329, EC 4.99.1.9). Catalysed by protoporphyrin/coproporphyrin ferrochelatase: CFH99_11275.
Step 9: Fe-coproporphyrin III <=> Heme. Fe-coproporphyrin III + 2 Hydrogen peroxide <=> Heme + 2 CO2 + 4 H2O (R11522, EC 1.3.98.5). Catalysed by hydrogen peroxide-dependent heme synthase: CFH99_06045.

Siroheme biosynthesis, glutamyl-tRNA => siroheme (module M00846, complete in this genome)
Step 1: L-Glutamyl-tRNA(Glu) <=> (S)-4-Amino-5-oxopentanoate. Reaction R04109 (CFH99_03225, CFH99_15135), as in step 1 of module M00926.
Step 2: (S)-4-Amino-5-oxopentanoate <=> 5-Aminolevulinate. Reaction R02272 (hemL, CFH99_04540), as in step 2 of module M00926.
Step 3: 5-Aminolevulinate <=> Porphobilinogen. Reaction R00036 (CFH99_03250), as in step 3 of module M00926.
Step 4: Porphobilinogen <=> Hydroxymethylbilane. Reaction R00084 (CFH99_03230), as in step 4 of module M00926.
Step 5: Hydroxymethylbilane <=> Uroporphyrinogen III. Reaction R03165 (CFH99_01845, CFH99_03235), as in step 5 of module M00926.
Step 6: Uroporphyrinogen III <=> Precorrin 2. 2 S-Adenosyl-L-methionine + Uroporphyrinogen III <=> 2 S-Adenosyl-L-homocysteine + Precorrin 2 (R03194, EC 2.1.1.107). Catalysed by uroporphyrin-III C-methyltransferase / precorrin-2 dehydrogenase / sirohydrochlorin ferrochelatase: cobA (CFH99_12845); uroporphyrinogen III methyltransferase / synthase: CFH99_03235.
Step 7: Precorrin 2 <=> Sirohydrochlorin. Precorrin 2 + NAD+ <=> Sirohydrochlorin + NADH + H+ (R03947, EC 1.3.1.76). Catalysed by uroporphyrin-III C-methyltransferase / precorrin-2 dehydrogenase / sirohydrochlorin ferrochelatase: cobA.
Step 8: Sirohydrochlorin <=> Siroheme. Siroheme + 2 H+ <=> Fe2+ + Sirohydrochlorin (R02864, EC 4.99.1.4). Catalysed by uroporphyrin-III C-methyltransferase / precorrin-2 dehydrogenase / sirohydrochlorin ferrochelatase: cobA.

UDP-MurNAc biosynthesis, Fru-6P => UDP-MurNAc (module M00995, complete in this genome)
Step 1: D-Fructose 6-phosphate <=> D-Glucosamine 6-phosphate. L-Glutamine + D-Fructose 6-phosphate <=> L-Glutamate + D-Glucosamine 6-phosphate (R00768, EC 2.6.1.16). Catalysed by glutamine---fructose-6-phosphate transaminase (isomerizing): glmS (CFH99_19530), glmS (CFH99_23655).
Step 2: D-Glucosamine 6-phosphate <=> alpha-D-Glucosamine 1-phosphate. alpha-D-Glucosamine 1-phosphate <=> D-Glucosamine 6-phosphate (R02060, EC 5.4.2.10). Catalysed by phosphoglucosamine mutase: CFH99_19565.
Step 3: alpha-D-Glucosamine 1-phosphate <=> N-Acetyl-alpha-D-glucosamine 1-phosphate. Acetyl-CoA + alpha-D-Glucosamine 1-phosphate <=> CoA + N-Acetyl-alpha-D-glucosamine 1-phosphate (R05332, EC 2.3.1.157). Catalysed by bifunctional UDP-N-acetylglucosamine pyrophosphorylase / glucosamine-1-phosphate N-acetyltransferase: glmU (CFH99_20245).
Step 4: N-Acetyl-alpha-D-glucosamine 1-phosphate <=> UDP-N-acetyl-alpha-D-glucosamine. UTP + N-Acetyl-alpha-D-glucosamine 1-phosphate <=> Diphosphate + UDP-N-acetyl-alpha-D-glucosamine (R00416, EC 2.7.7.23). Catalysed by bifunctional UDP-N-acetylglucosamine pyrophosphorylase / glucosamine-1-phosphate N-acetyltransferase: glmU.
Step 5: UDP-N-acetyl-alpha-D-glucosamine <=> UDP-N-acetyl-3-(1-carboxyvinyl)-D-glucosamine. Phosphoenolpyruvate + UDP-N-acetyl-alpha-D-glucosamine <=> UDP-N-acetyl-3-(1-carboxyvinyl)-D-glucosamine + Orthophosphate (R00660, EC 2.5.1.7). Catalysed by UDP-N-acetylglucosamine 1-carboxyvinyltransferase: CFH99_12440.
Step 6: UDP-N-acetyl-3-(1-carboxyvinyl)-D-glucosamine <=> UDP-N-acetylmuramate. UDP-N-acetylmuramate + NAD+ <=> UDP-N-acetyl-3-(1-carboxyvinyl)-D-glucosamine + NADH + H+ (R03191, EC 1.3.1.98). Catalysed by UDP-N-acetylmuramate dehydrogenase: CFH99_03665. Alternatively: UDP-N-acetylmuramate + NADP+ <=> UDP-N-acetyl-3-(1-carboxyvinyl)-D-glucosamine + NADPH + H+ (R03192, EC 1.3.1.98). Catalysed by UDP-N-acetylmuramate dehydrogenase: CFH99_03665.

NAD biosynthesis, aspartate => quinolinate => NAD (module M00115, complete in this genome)
Step 1: L-Aspartate <=> Iminoaspartate. L-Aspartate + Oxygen <=> Iminoaspartate + Hydrogen peroxide (R00481, EC 1.4.3.16). Catalysed by L-aspartate oxidase: CFH99_03020.
Step 2: Iminoaspartate <=> Quinolinate. Quinolinate + 2 H2O + Orthophosphate <=> Iminoaspartate + Glycerone phosphate (R04292, EC 2.5.1.72). Catalysed by quinolinate synthase: CFH99_10260.
Step 3: Quinolinate <=> Nicotinate D-ribonucleotide. Nicotinate D-ribonucleotide + Diphosphate + CO2 <=> Quinolinate + 5-Phospho-alpha-D-ribose 1-diphosphate (R03348, EC 2.4.2.19). Catalysed by nicotinate-nucleotide pyrophosphorylase (carboxylating): nadC (CFH99_03025).
Step 4: Nicotinate D-ribonucleotide <=> Deamino-NAD+. ATP + Nicotinate D-ribonucleotide <=> Diphosphate + Deamino-NAD+ (R03005, EC 2.7.7.18). Catalysed by nicotinate-nucleotide adenylyltransferase: CFH99_16720.
Step 5: Deamino-NAD+ <=> NAD+. ATP + Deamino-NAD+ + Ammonia <=> AMP + Diphosphate + NAD+ (R00189, EC 6.3.1.5). Catalysed by NAD+ synthase: CFH99_14745. Alternatively: ATP + Deamino-NAD+ + L-Glutamine + H2O <=> AMP + Diphosphate + NAD+ + L-Glutamate (R00257, EC 6.3.5.1). Catalysed by NAD+ synthase (glutamine-hydrolysing): CFH99_15400.

Threonine biosynthesis, aspartate => homoserine => threonine (module M00018, complete in this genome)
Step 1: L-Aspartate <=> 4-Phospho-L-aspartate. Reaction R00480 (CFH99_02655), as in step 1 of module M00016.
Step 2: 4-Phospho-L-aspartate <=> L-Aspartate 4-semialdehyde. Reaction R02291 (CFH99_02660), as in step 2 of module M00016.
Step 3: L-Aspartate 4-semialdehyde <=> L-Homoserine. L-Homoserine + NAD+ <=> L-Aspartate 4-semialdehyde + NADH + H+ (R01773, EC 1.1.1.3). Catalysed by homoserine dehydrogenase: CFH99_09830. Alternatively: L-Homoserine + NADP+ <=> L-Aspartate 4-semialdehyde + NADPH + H+ (R01775, EC 1.1.1.3). Catalysed by homoserine dehydrogenase: CFH99_09830.
Step 4: L-Homoserine <=> O-Phospho-L-homoserine. ATP + L-Homoserine <=> ADP + O-Phospho-L-homoserine (R01771, EC 2.7.1.39). Catalysed by homoserine kinase: CFH99_09840.
Step 5: O-Phospho-L-homoserine <=> L-Threonine. O-Phospho-L-homoserine + H2O <=> L-Threonine + Orthophosphate (R01466, EC 4.2.3.1). Catalysed by threonine synthase: CFH99_06205, CFH99_09835.

Adenine ribonucleotide degradation, AMP => Urate (module M00958, complete in this genome)
Step 1: AMP <=> IMP. Reaction R00181. No gene is listed for this step.
Step 2: IMP <=> Inosine. IMP + H2O <=> Inosine + Orthophosphate (R01126, EC 3.1.3.5). Catalysed by 5'-nucleotidase: CFH99_14465; 5'/3'-nucleotidase: CFH99_17725.
Step 3: From the substrate of step 1: AMP <=> Adenosine. AMP + H2O <=> Adenosine + Orthophosphate (R00183, EC 3.1.3.5). Catalysed by 5'-nucleotidase: CFH99_14465; 5'/3'-nucleotidase: CFH99_17725.
Step 4: Adenosine <=> Inosine. Adenosine + H2O <=> Inosine + Ammonia (R01560, EC 3.5.4.4). Catalysed by adenosine deaminase: CFH99_03675, CFH99_18835; purine-nucleoside/S-methyl-5'-thioadenosine phosphorylase / adenosine deaminase: CFH99_10750.
Step 5: Inosine <=> Hypoxanthine. Inosine + Orthophosphate <=> Hypoxanthine + alpha-D-Ribose 1-phosphate (R01863, EC 2.4.2.1). Catalysed by purine-nucleoside phosphorylase: CFH99_18700; purine-nucleoside/S-methyl-5'-thioadenosine phosphorylase / adenosine deaminase: CFH99_10750; purine/pyrimidine-nucleoside phosphorylase: CFH99_05780.
Step 6: Hypoxanthine <=> Xanthine. Hypoxanthine + NAD+ + H2O <=> Xanthine + NADH + H+ (R01768, EC 1.17.1.4). Catalysed by xanthine dehydrogenase small subunit: CFH99_02310; xanthine dehydrogenase large subunit: xdhB (CFH99_02305).
Step 7: Xanthine <=> Urate. Xanthine + NAD+ + H2O <=> Urate + NADH + H+ (R02103, EC 1.17.1.4). Catalysed by xanthine dehydrogenase small subunit: CFH99_02310; xanthine dehydrogenase large subunit: xdhB.

Ornithine-ammonia cycle (module M00978, complete in this genome)
Step 1: Ammonia <=> L-Glutamine. ATP + L-Glutamate + Ammonia <=> ADP + Orthophosphate + L-Glutamine (R00253, EC 6.3.1.2). Catalysed by glutamine synthetase: CFH99_04460, CFH99_04625, CFH99_04885, CFH99_14610, glnA (CFH99_14615), CFH99_15385, CFH99_22490, CFH99_23065, CFH99_23105.
Step 2: L-Glutamine <=> Carbamoyl phosphate. 2 ATP + L-Glutamine + HCO3- + H2O <=> 2 ADP + Orthophosphate + L-Glutamate + Carbamoyl phosphate (R00575, EC 6.3.5.5). Catalysed by carbamoyl-phosphate synthase large subunit: carB (CFH99_13760); carbamoyl-phosphate synthase small subunit: CFH99_13765.
Step 3: Carbamoyl phosphate <=> L-Citrulline. Carbamoyl phosphate + L-Ornithine <=> Orthophosphate + L-Citrulline (R01398, EC 2.1.3.3). Catalysed by ornithine carbamoyltransferase: argF (CFH99_11860).
Step 4: L-Citrulline <=> N-(L-Arginino)succinate. ATP + L-Citrulline + L-Aspartate <=> AMP + Diphosphate + N-(L-Arginino)succinate (R01954, EC 6.3.4.5). Catalysed by argininosuccinate synthase: CFH99_11870.
Step 5: N-(L-Arginino)succinate <=> L-Arginine. N-(L-Arginino)succinate <=> Fumarate + L-Arginine (R01086, EC 4.3.2.1). Catalysed by argininosuccinate lyase: argH (CFH99_11880).
Step 6: L-Arginine <=> CO2 + Ammonia. L-Arginine + 2 H2O <=> L-Ornithine + CO2 + 2 Ammonia (R13308, EC 3.5.3.27). Catalysed by arginine dihydrolase: CFH99_12080, CFH99_21765.

Ornithine biosynthesis, glutamate => ornithine (module M00028, complete in this genome)
Step 1: L-Glutamate <=> N-Acetyl-L-glutamate. Acetyl-CoA + L-Glutamate <=> CoA + N-Acetyl-L-glutamate (R00259, EC 2.3.1.1). Catalysed by glutamate N-acetyltransferase / amino-acid N-acetyltransferase: CFH99_11845; N-acetylglutamate synthase: CFH99_08520.
Step 2: N-Acetyl-L-glutamate <=> N-Acetyl-L-glutamate 5-phosphate. ATP + N-Acetyl-L-glutamate <=> ADP + N-Acetyl-L-glutamate 5-phosphate (R02649, EC 2.7.2.8). Catalysed by acetylglutamate kinase: argB (CFH99_11850).
Step 3: N-Acetyl-L-glutamate 5-phosphate <=> N-Acetyl-L-glutamate 5-semialdehyde. N-Acetyl-L-glutamate 5-semialdehyde + Orthophosphate + NADP+ <=> N-Acetyl-L-glutamate 5-phosphate + NADPH + H+ (R03443, EC 1.2.1.38). Catalysed by N-acetyl-gamma-glutamyl-phosphate reductase: CFH99_11835.
Step 4: N-Acetyl-L-glutamate 5-semialdehyde <=> N-Acetylornithine. N-Acetylornithine + 2-Oxoglutarate <=> N-Acetyl-L-glutamate 5-semialdehyde + L-Glutamate (R02283, EC 2.6.1.11). Catalysed by acetylornithine/N-succinyldiaminopimelate aminotransferase: CFH99_11855.
Step 5: N-Acetylornithine <=> L-Ornithine. N-Acetylornithine + L-Glutamate <=> L-Ornithine + N-Acetyl-L-glutamate (R02282, EC 2.3.1.35). Catalysed by glutamate N-acetyltransferase / amino-acid N-acetyltransferase: CFH99_11845.

Guanine ribonucleotide biosynthesis, IMP => GDP,GTP (module M00050, complete in this genome)
Step 1: IMP <=> Xanthosine 5'-phosphate. IMP + NAD+ + H2O <=> Xanthosine 5'-phosphate + NADH + H+ (R01130, EC 1.1.1.205). Catalysed by IMP dehydrogenase: CFH99_19340, CFH99_19385.
Step 2: Xanthosine 5'-phosphate <=> GMP. ATP + Xanthosine 5'-phosphate + Ammonia <=> AMP + Diphosphate + GMP (R01230, EC 6.3.5.2). Catalysed by GMP synthase (glutamine-hydrolysing): CFH99_19260. Alternatively: ATP + Xanthosine 5'-phosphate + L-Glutamine + H2O <=> AMP + Diphosphate + GMP + L-Glutamate (R01231, EC 6.3.5.2). Catalysed by GMP synthase (glutamine-hydrolysing): CFH99_19260.
Step 3: GMP <=> GDP. ATP + GMP <=> ADP + GDP (R00332, EC 2.7.4.8). Catalysed by guanylate kinase: CFH99_13730.
Step 4: GDP <=> GTP. ATP + GDP <=> ADP + GTP (R00330, EC 2.7.4.6). Catalysed by nucleoside-diphosphate kinase: CFH99_18100.

Pyrimidine ribonucleotide biosynthesis, UMP => UDP/UTP,CDP/CTP (module M00052, complete in this genome)
Step 1: UMP <=> UDP. ATP + UMP <=> ADP + UDP (R00158, EC 2.7.4.22). Catalysed by uridylate kinase: CFH99_16955.
Step 2: UDP <=> UTP. ATP + UDP <=> ADP + UTP (R00156, EC 2.7.4.6). Catalysed by nucleoside-diphosphate kinase: CFH99_18100.
Step 3: UTP <=> CTP. ATP + UTP + Ammonia <=> ADP + Orthophosphate + CTP (R00571, EC 6.3.4.2). Catalysed by CTP synthase: CFH99_11930. Alternatively: ATP + UTP + L-Glutamine + H2O <=> ADP + Orthophosphate + CTP + L-Glutamate (R00573, EC 6.3.4.2). Catalysed by CTP synthase: CFH99_11930.
Step 4: CTP <=> CDP. ATP + CDP <=> ADP + CTP (R00570, EC 2.7.4.6). Catalysed by nucleoside-diphosphate kinase: CFH99_18100.

Coenzyme A biosynthesis, pantothenate => CoA (module M00120, complete in this genome)
Step 1: Pantothenate <=> D-4'-Phosphopantothenate. ATP + Pantothenate <=> ADP + D-4'-Phosphopantothenate (R03018, EC 2.7.1.33). Catalysed by type I pantothenate kinase: CFH99_19535; type III pantothenate kinase: CFH99_03030.
Step 2: D-4'-Phosphopantothenate <=> (R)-4'-Phosphopantothenoyl-L-cysteine. CTP + D-4'-Phosphopantothenate + L-Cysteine <=> CMP + Diphosphate + (R)-4'-Phosphopantothenoyl-L-cysteine (R04231, EC 6.3.2.5). Catalysed by phosphopantothenoylcysteine decarboxylase / phosphopantothenate---cysteine ligase: CFH99_13720.
Step 3: (R)-4'-Phosphopantothenoyl-L-cysteine <=> Pantetheine 4'-phosphate. (R)-4'-Phosphopantothenoyl-L-cysteine <=> Pantetheine 4'-phosphate + CO2 (R03269, EC 4.1.1.36). Catalysed by phosphopantothenoylcysteine decarboxylase / phosphopantothenate---cysteine ligase: CFH99_13720.
Step 4: Pantetheine 4'-phosphate <=> Dephospho-CoA. ATP + Pantetheine 4'-phosphate <=> Diphosphate + Dephospho-CoA (R03035, EC 2.7.7.3). Catalysed by pantetheine-phosphate adenylyltransferase: CFH99_17210.
Step 5: Dephospho-CoA <=> CoA. ATP + Dephospho-CoA <=> ADP + CoA (R00130, EC 2.7.1.24). Catalysed by dephospho-CoA kinase: CFH99_11210.

Biotin biosynthesis, pimeloyl-ACP/CoA => biotin (module M00123, complete in this genome)
Step 1: Pimeloyl-[acyl-carrier protein] <=> 8-Amino-7-oxononanoate. Pimeloyl-[acyl-carrier protein] + L-Alanine <=> 8-Amino-7-oxononanoate + Acyl-carrier protein + CO2 (R10124, EC 2.3.1.47). Catalysed by 8-amino-7-oxononanoate synthase: CFH99_17480.
Step 2: New starting compound: Pimeloyl-CoA <=> 8-Amino-7-oxononanoate. Pimeloyl-CoA + L-Alanine <=> 8-Amino-7-oxononanoate + CoA + CO2 (R03210, EC 2.3.1.47). Catalysed by 8-amino-7-oxononanoate synthase: CFH99_17480.
Step 3: 8-Amino-7-oxononanoate <=> 7,8-Diaminononanoate. S-Adenosyl-L-methionine + 8-Amino-7-oxononanoate <=> S-Adenosyl-4-methylthio-2-oxobutanoate + 7,8-Diaminononanoate (R03231, EC 2.6.1.62). Catalysed by adenosylmethionine---8-amino-7-oxononanoate aminotransferase: CFH99_17475.
Step 4: 7,8-Diaminononanoate <=> Dethiobiotin. ATP + 7,8-Diaminononanoate + CO2 <=> ADP + Orthophosphate + Dethiobiotin (R03182, EC 6.3.3.3). Catalysed by dethiobiotin synthetase: CFH99_17485.
Step 5: Dethiobiotin <=> Biotin. Dethiobiotin + Sulfur donor + 2 S-Adenosyl-L-methionine + 2 e- + 2 H+ <=> Biotin + 2 L-Methionine + 2 5'-Deoxyadenosine (R01078, EC 2.8.1.6). Catalysed by biotin synthase: CFH99_17470.

Methionine degradation (module M00035, complete in this genome)
Step 1: L-Methionine <=> S-Adenosyl-L-methionine. Orthophosphate + Diphosphate + S-Adenosyl-L-methionine <=> ATP + L-Methionine + H2O (R00177, EC 2.5.1.6). Catalysed by S-adenosylmethionine synthetase: CFH99_13715.
Step 2: S-Adenosyl-L-methionine <=> S-Adenosyl-L-homocysteine. S-Adenosyl-L-methionine + DNA cytosine <=> S-Adenosyl-L-homocysteine + 5-Methylcytosine in DNA (R04858, EC 2.1.1.37). Catalysed by DNA (cytosine-5)-methyltransferase 1: CFH99_00150.
Step 3: S-Adenosyl-L-homocysteine <=> L-Homocysteine. S-Adenosyl-L-homocysteine + H2O <=> Adenosine + L-Homocysteine (R00192, EC 3.13.2.1). Catalysed by adenosylhomocysteinase: CFH99_18195.
Step 4: L-Serine + L-Homocysteine <=> L-Cystathionine. L-Serine + L-Homocysteine <=> L-Cystathionine + H2O (R01290, EC 4.2.1.22). Catalysed by cystathionine beta-synthase: CFH99_08505.

Adenine ribonucleotide biosynthesis, IMP => ADP,ATP (module M00049, complete in this genome)
Step 1: IMP <=> N6-(1,2-Dicarboxyethyl)-AMP. GTP + IMP + L-Aspartate <=> GDP + Orthophosphate + N6-(1,2-Dicarboxyethyl)-AMP (R01135, EC 6.3.4.4). Catalysed by adenylosuccinate synthase: CFH99_21175.
Step 2: N6-(1,2-Dicarboxyethyl)-AMP <=> AMP. N6-(1,2-Dicarboxyethyl)-AMP <=> Fumarate + AMP (R01083, EC 4.3.2.2). Catalysed by adenylosuccinate lyase: CFH99_21115.
Step 3: AMP <=> ADP. ATP + AMP <=> 2 ADP (R00127, EC 2.7.4.3). Catalysed by adenylate kinase: CFH99_06525, CFH99_22270.
Step 4: ADP <=> ATP. ATP + NDP <=> ADP + Nucleoside triphosphate (R00331, EC 2.7.4.6). Catalysed by nucleoside-diphosphate kinase: CFH99_18100.

Entner-Doudoroff pathway, glucose-6P => glyceraldehyde-3P + pyruvate (module M00008, complete in this genome)
Step 1: beta-D-Glucose 6-phosphate <=> D-Glucono-1,5-lactone 6-phosphate. Reaction R02736 (zwf), as in step 1 of module M00004.
Step 2: D-Glucono-1,5-lactone 6-phosphate <=> 6-Phospho-D-gluconate. Reaction R02035 (pgl), as in step 2 of module M00004.
Step 3: 6-Phospho-D-gluconate <=> 2-Dehydro-3-deoxy-6-phospho-D-gluconate. 6-Phospho-D-gluconate <=> 2-Dehydro-3-deoxy-6-phospho-D-gluconate + H2O (R02036, EC 4.2.1.12). Catalysed by phosphogluconate dehydratase: CFH99_22225.
Step 4: 2-Dehydro-3-deoxy-6-phospho-D-gluconate <=> D-Glyceraldehyde 3-phosphate + Pyruvate (R05605, EC 4.1.2.14). Catalysed by 2-dehydro-3-deoxyphosphogluconate aldolase / (4S)-4-hydroxy-2-oxoglutarate aldolase: CFH99_22230.

Glycine cleavage system (module M00621, complete in this genome)
Step 1: Glycine + Lipoylprotein <=> [Protein]-S8-aminomethyldihydrolipoyllysine + CO2 (R03425, EC 1.4.4.2). Catalysed by glycine cleavage system P protein (glycine dehydrogenase): gcvP (CFH99_12225).
Step 2: [Protein]-S8-aminomethyldihydrolipoyllysine + Tetrahydrofolate <=> Dihydrolipoylprotein + 5,10-Methylenetetrahydrofolate + Ammonia (R04125, EC 2.1.2.10). Catalysed by glycine cleavage system T protein (aminomethyltransferase): gcvT (CFH99_02165), gcvT (CFH99_14525).
Step 3: Dihydrolipoylprotein <=> Lipoylprotein. Dihydrolipoylprotein + NAD+ <=> Lipoylprotein + NADH + H+ (R03815, EC 1.8.1.4). Catalysed by dihydrolipoyl dehydrogenase: lpdA.
Step 4: From the substrate of step 2: Glycine + Tetrahydrofolate <=> Ammonia + 5,10-Methylenetetrahydrofolate. Glycine + Tetrahydrofolate + NAD+ <=> 5,10-Methylenetetrahydrofolate + Ammonia + CO2 + NADH + H+ (R01221, EC 1.4.1.27). Catalysed by glycine cleavage system P protein (glycine dehydrogenase): gcvP; dihydrolipoyl dehydrogenase: lpdA; glycine cleavage system T protein (aminomethyltransferase): gcvT; glycine cleavage system H protein: gcvH (CFH99_02170), gcvH (CFH99_12200).

Leucine biosynthesis, 2-oxoisovalerate => 2-oxoisocaproate (module M00432, complete in this genome)
Step 1: 3-Methyl-2-oxobutanoic acid + Acetyl-CoA <=> alpha-Isopropylmalate. alpha-Isopropylmalate + CoA <=> Acetyl-CoA + 3-Methyl-2-oxobutanoic acid + H2O (R01213, EC 2.3.3.13). Catalysed by 2-isopropylmalate synthase: leuA (CFH99_16235), CFH99_17505.
Step 2: alpha-Isopropylmalate => (2R,3S)-3-Isopropylmalate. alpha-Isopropylmalate <=> 2-Isopropylmaleate + H2O (R03968, EC 4.2.1.33). Catalysed by 3-isopropylmalate/(R)-2-methylmalate dehydratase large subunit: leuC (CFH99_17295); 3-isopropylmalate/(R)-2-methylmalate dehydratase small subunit: leuD (CFH99_17290). Then: (2R,3S)-3-Isopropylmalate <=> 2-Isopropylmaleate + H2O (R04001, EC 4.2.1.33). Catalysed by 3-isopropylmalate/(R)-2-methylmalate dehydratase large subunit: leuC; 3-isopropylmalate/(R)-2-methylmalate dehydratase small subunit: leuD.
Step 3: (2R,3S)-3-Isopropylmalate <=> 4-Methyl-2-oxopentanoate. (2R,3S)-3-Isopropylmalate + NAD+ <=> (2S)-2-Isopropyl-3-oxosuccinate + NADH + H+ (R04426, EC 1.1.1.85). Catalysed by 3-isopropylmalate dehydrogenase: CFH99_17545. Then: 4-Methyl-2-oxopentanoate + CO2 <=> (2S)-2-Isopropyl-3-oxosuccinate (R01652). Non-enzymatic.

dTDP-L-Rha biosynthesis, Glc-1P => dTDP-L-Rha (module M00793, complete in this genome)
Step 1: D-Glucose 1-phosphate <=> dTDP-glucose. dTTP + D-Glucose 1-phosphate <=> Diphosphate + dTDP-glucose (R02328, EC 2.7.7.24). Catalysed by glucose-1-phosphate thymidylyltransferase: rfbA (CFH99_20525).
Step 2: dTDP-glucose <=> dTDP-4-oxo-6-deoxy-D-glucose. dTDP-glucose <=> dTDP-4-oxo-6-deoxy-D-glucose + H2O (R06513, EC 4.2.1.46). Catalysed by dTDP-glucose 4,6-dehydratase: rfbB (CFH99_20530).
Step 3: dTDP-4-oxo-6-deoxy-D-glucose <=> dTDP-4-dehydro-beta-L-rhamnose (R06514, EC 5.1.3.13). Catalysed by dTDP-4-dehydrorhamnose 3,5-epimerase/reductase: CFH99_20535.
Step 4: dTDP-4-dehydro-beta-L-rhamnose <=> dTDP-L-rhamnose. dTDP-L-rhamnose + NADP+ <=> dTDP-4-dehydro-beta-L-rhamnose + NADPH + H+ (R02777, EC 1.1.1.133). Catalysed by dTDP-4-dehydrorhamnose 3,5-epimerase/reductase: CFH99_20535.

Lipoic acid biosynthesis, plants and bacteria, octanoyl-ACP => dihydrolipoyl-E2/H (module M00881, complete in this genome)
Step 1: Octanoyl-[acp] <=> [Lipoyl-carrier protein E2]-N6-octanoyl-L-lysine. Octanoyl-[acp] + Lipoyl-carrier protein E2 <=> [Lipoyl-carrier protein E2]-N6-octanoyl-L-lysine + Acyl-carrier protein (R12427, EC 2.3.1.181). Catalysed by lipoyl(octanoyl) transferase: CFH99_14560.
Step 2: [Lipoyl-carrier protein E2]-N6-octanoyl-L-lysine <=> Enzyme N6-(dihydrolipoyl)lysine. [Lipoyl-carrier protein E2]-N6-octanoyl-L-lysine + [Fe-S] cluster scaffold protein carrying a [4Fe-4S]2+ cluster + 2 S-Adenosyl-L-methionine + 2 Reduced [2Fe-2S] ferredoxin + 8 H+ <=> Enzyme N6-(dihydrolipoyl)lysine + [Fe-S] cluster scaffold protein + 2 Hydrogen sulfide + 4 Fe2+ + 2 L-Methionine + 2 5'-Deoxyadenosine + 2 Oxidized [2Fe-2S] ferredoxin (R12423, EC 2.8.1.8). Catalysed by lipoyl synthase: lipA (CFH99_14575).
Step 3: From the substrate of step 1: Octanoyl-[acp] <=> [Glycine cleavage system H]-N6-octanoyl-L-lysine. Octanoyl-[acp] + Glycine cleavage system H <=> [Glycine cleavage system H]-N6-octanoyl-L-lysine + Acyl-carrier protein (R12428, EC 2.3.1.181). Catalysed by lipoyl(octanoyl) transferase: CFH99_14560.
Step 4: [Glycine cleavage system H]-N6-octanoyl-L-lysine <=> Dihydrolipoylprotein. [Glycine cleavage system H]-N6-octanoyl-L-lysine + [Fe-S] cluster scaffold protein carrying a [4Fe-4S]2+ cluster + 2 S-Adenosyl-L-methionine + 2 Reduced [2Fe-2S] ferredoxin + 8 H+ <=> Dihydrolipoylprotein + [Fe-S] cluster scaffold protein + 2 Hydrogen sulfide + 4 Fe2+ + 2 L-Methionine + 2 5'-Deoxyadenosine + 2 Oxidized [2Fe-2S] ferredoxin (R12424, EC 2.8.1.8). Catalysed by lipoyl synthase: lipA.

Proline metabolism (module M00972, complete in this genome)
Step 1: L-Ornithine <=> L-Glutamate 5-semialdehyde. L-Ornithine + 2-Oxoglutarate <=> L-Glutamate 5-semialdehyde + L-Glutamate (R00667, EC 2.6.1.13). Catalysed by ornithine--oxo-acid transaminase: rocD (CFH99_05930).
Step 2: L-Glutamate 5-semialdehyde <=> (S)-1-Pyrroline-5-carboxylate. L-Glutamate 5-semialdehyde <=> (S)-1-Pyrroline-5-carboxylate + H2O (R03314). Non-enzymatic.
Step 3: (S)-1-Pyrroline-5-carboxylate <=> L-Proline. L-Proline + NAD+ <=> (S)-1-Pyrroline-5-carboxylate + NADH + H+ (R01248, EC 1.5.1.2). Catalysed by pyrroline-5-carboxylate reductase: proC (CFH99_03140). Alternatively: L-Proline + NADP+ <=> (S)-1-Pyrroline-5-carboxylate + NADPH + H+ (R01251, EC 1.5.1.2). Catalysed by pyrroline-5-carboxylate reductase: proC.
Step 4: L-Proline <=> (S)-1-Pyrroline-5-carboxylate. L-Proline + Quinone <=> (S)-1-Pyrroline-5-carboxylate + Hydroquinone (R01253, EC 1.5.5.2). Catalysed by proline dehydrogenase: CFH99_03135, CFH99_09070.

Guanine ribonucleotide degradation, GMP => Urate (module M00959, complete in this genome)
Step 1: GMP <=> Guanosine. GMP + H2O <=> Guanosine + Orthophosphate (R01227, EC 3.1.3.5). Catalysed by 5'-nucleotidase: CFH99_14465; 5'/3'-nucleotidase: CFH99_17725.
Step 2: Guanosine <=> Guanine. Guanosine + Orthophosphate <=> Guanine + alpha-D-Ribose 1-phosphate (R02147, EC 2.4.2.1). Catalysed by purine-nucleoside phosphorylase: CFH99_18700; purine-nucleoside/S-methyl-5'-thioadenosine phosphorylase / adenosine deaminase: CFH99_10750; purine/pyrimidine-nucleoside phosphorylase: CFH99_05780.
Step 3: Guanine <=> Xanthine. Guanine + H2O <=> Xanthine + Ammonia (R01676, EC 3.5.4.3). Catalysed by guanine deaminase: CFH99_02295.
Step 4: Xanthine <=> Urate. Reaction R02103 (CFH99_02310, xdhB), as in step 7 of module M00958.

Serine biosynthesis, glycerate-3P => serine (module M00020, complete in this genome)
Step 1: 3-Phospho-D-glycerate <=> 3-Phosphonooxypyruvate. 3-Phospho-D-glycerate + NAD+ <=> 3-Phosphonooxypyruvate + NADH + H+ (R01513, EC 1.1.1.95). Catalysed by D-3-phosphoglycerate dehydrogenase / 2-oxoglutarate reductase: CFH99_12050, CFH99_17620.
Step 2: 3-Phosphonooxypyruvate <=> O-Phospho-L-serine. O-Phospho-L-serine + 2-Oxoglutarate <=> 3-Phosphonooxypyruvate + L-Glutamate (R04173, EC 2.6.1.52). Catalysed by phosphoserine aminotransferase: CFH99_03850.
Step 3: O-Phospho-L-serine <=> L-Serine. O-Phospho-L-serine + H2O <=> L-Serine + Orthophosphate (R00582, EC 3.1.3.3). Catalysed by phosphoserine phosphatase: serB (CFH99_12910).

Proline biosynthesis, glutamate => proline (module M00015, complete in this genome)
Step 1: L-Glutamate <=> L-Glutamyl 5-phosphate. ATP + L-Glutamate <=> ADP + L-Glutamyl 5-phosphate (R00239, EC 2.7.2.11). Catalysed by glutamate 5-kinase: CFH99_17960.
Step 2: L-Glutamyl 5-phosphate <=> L-Glutamate 5-semialdehyde. L-Glutamate 5-semialdehyde + Orthophosphate + NADP+ <=> L-Glutamyl 5-phosphate + NADPH + H+ (R03313, EC 1.2.1.41). Catalysed by glutamate-5-semialdehyde dehydrogenase: CFH99_16735.
Step 3: L-Glutamate 5-semialdehyde <=> (S)-1-Pyrroline-5-carboxylate. L-Glutamate 5-semialdehyde <=> (S)-1-Pyrroline-5-carboxylate + H2O (R03314). Non-enzymatic.
Step 4: (S)-1-Pyrroline-5-carboxylate <=> L-Proline. Reaction R01251 (proC), as in step 3 of module M00972.

Propanoyl-CoA metabolism, propanoyl-CoA => succinyl-CoA (module M00741, complete in this genome)
Step 1: Propanoyl-CoA <=> (S)-Methylmalonyl-CoA. ATP + Propanoyl-CoA + HCO3- <=> ADP + Orthophosphate + (S)-Methylmalonyl-CoA (R01859, EC 6.4.1.3). Catalysed by acetyl-CoA/propionyl-CoA/long-chain acyl-CoA carboxylase, biotin carboxylase, biotin carboxyl carrier protein: CFH99_18520, CFH99_23395, CFH99_24545; propionyl-CoA/long-chain acyl-CoA carboxylase carboxyl transferase subunit: CFH99_18430; acyl-CoA carboxylase epsilon subunit: CFH99_18435.
Step 2: (S)-Methylmalonyl-CoA <=> (R)-Methylmalonyl-CoA. (R)-Methylmalonyl-CoA <=> (S)-Methylmalonyl-CoA (R02765, EC 5.1.99.1). Catalysed by methylmalonyl-CoA/ethylmalonyl-CoA epimerase: mce (CFH99_10050).
Step 3: (R)-Methylmalonyl-CoA <=> Succinyl-CoA (R00833, EC 5.4.99.2). Catalysed by methylmalonyl-CoA mutase: CFH99_18890, CFH99_18895.
